Reactions with no subsystem in Methanosarcina acetivorans C2A
Subsystem of M_acetivorans_iMB745 (ankueken/SCC), a genome-scale metabolic model of Methanosarcina acetivorans C2A. It holds 181 reactions and 111 genes.

reaction | equation | compartment | EC | gene rule | PMID
2H3MOAOX | 23dhmb + nadp <=> 2h3moa + h + nadph | cytoplasm | - | ilvC | -
2MBCOAS | 2mbr + atp + coa => 2mbcoa + amp + ppi | cytoplasm | - | MA_RS15265 | -
2MOPRED | 2mop + h2o + nad => 2 h + mmal + nadh | cytoplasm | - | MA_RS15015 | -
ACCOAL2r | atp + coa + ppa <=> adp + pi + ppcoa | cytoplasm | - | MA_RS16560 and MA_RS18790 | -
ADCBHBIR | adocblhbi + h2o => 5hbc_red + adn + h | cytoplasm | - | - | -
5HBCOX | 2 5hbc_red + 2 h => 2 5hbc + h2 | cytoplasm | - | - | -
5HBCR | 5hbc + atp + fdred + h2o => 5hbc_red + adp + fdox + h + pi | cytoplasm | - | MA_RS00795 or MA_RS04425 or MA_RS22805 | -
MTR_BYPASS | 5hbc_red + h + mh4spt => h4spt + m5hbc | cytoplasm | - | - | -
FAE | fald + h4spt => h2o + mleneh4spt | cytoplasm | - | fae | -
trace_met | 0.0009 accoa + 0.044 adocblhbi + 0.00929 amp + 6e-05 coa + 0.00464 cob + 0.191 com + 5e-05 f390a + 5e-05 f390g + 0.00037 f420-2 + 0.00028 f420-3 + 0.00371 f420-4 + 0.00279 f420-5 + 9e-05 f420-6 + 1e-05 f420-7 + 0.019 f430 + 0.219 h4spt + 0.044 hspmd + 0.191 mfr(b) + 0.0204 nad + 0.00093 nadh + 0.00093 nadp + 0.00371 nadph + 0.243 ptrc + 3e-05 succoa + 0.00093 thf => trace_met | cytoplasm | - | - | -
overall | 65 atp + 0.01 carb_met + 0.04 dna_met + 65 h2o + 0.05 lipid_met + 0.63 protein_met + 0.24 rna_met + 0.04 trace_met => 65 adp + biomass_met + 65 h + 65 pi | cytoplasm | - | - | -
CM5HBCMT | com + m5hbc => 5hbc_red + h + mcom | cytoplasm | - | - | -
MSS | h2s + m5hbc => 5hbc_red + ch4s + h | cytoplasm | - | - | -
BSPRR | btnp + 2 fdox + 2 fe2 + 2 h2s => btnp-s2 + 2 fdred + 4 h | cytoplasm | - | - | -
HDR-2 | f420-2 + 4 fdred + 5 h + hsfd => cob + com + f420-2h2 + 4 fdox | cytoplasm | - | (hdrA2 or hdrA) and (hdrB or hdrB) and (hdrC or hdrC) and MA_RS15050 | -
ALCD22 L f420 | f420-2 + h + lald-L <=> f420-2h2 + mthgxl | cytoplasm | - | - | -
ALR2 f420 | f420-2h2 + mthgxl <=> acetol + f420-2 + h | cytoplasm | - | MA_RS02210 or MA_RS11895 or MA_RS11905 or MA_RS14435 | -
SULR2 | 3 f420-2 + 3 h2o + h2s + h <=> 3 f420-2h2 + so3 | cytoplasm | - | MA_RS17950 or MA_RS23575 | -
F4H2O | 2 f420-2h2 + o2 => 2 f420-2 + 2 h2o + 2 h | cytoplasm | - | MA_RS17645 | -
LCYSTS | h + pser-L + so3 => Lcyst + pi | cytoplasm | - | MA_RS17200 | -
6 deoxy 5 ketofructose 1 phosphate synthase 2 (from fdp) | fdp + mthgxl <=> dkfp + g3p | cytoplasm | 2.2.1.11 | MA_RS13900 or MA_RS20300 | -
DKFPASPL | aspsa + dkfp + h + nadh => dohau + g3p + nad | cytoplasm | - | MA_RS23960 | -
DGLY3POX | 2 fdox + g3p + h2o => 3pg + 2 fdred + 3 h | cytoplasm | - | MA_RS08900 | -
NIT n1p4 | 16 atp + 8 fdred + 16 h2o + n2 => 16 adp + 8 fdox + h2 + 6 h + 2 nh4 + 16 pi | cytoplasm | - | (anfK and anfG and anfD) or ((nifH or nifH or MA_RS08480 or MA_RS10570 or cfbC or nifH) and (MA_RS06305 or MA_RS06315 or MA_RS20335) and (MA_RS06300 or MA_RS06320 or MA_RS20340) and nifD and nifK and nifB and nifE and MA_RS20360 and (nifU or nifU)) or (vnfG and vnfD and vnfK and (MA_RS06340 or MA_RS08470) and (MA_RS06345 or MA_RS08475)) | -
CODH2 | co + 2 fdox + h2o => co2 + 2 fdred + 2 h | cytoplasm | - | ((cdhA or cdhA or cdhA) and (acsC or acsC)) or (MA_RS17130 and (cooS or cooS)) | -
GLYALDOX | 2 fdox + glyald + h2o => 2 fdred + glyc-R + 3 h | cytoplasm | - | MA_RS15525 or MA_RS20810 | -
DKFPS3 | f1p + mthgxl <=> dkfp + gald | cytoplasm | - | MA_RS13900 or MA_RS20300 | -
ADSL1 | dcamp <=> amp + fum | cytoplasm | - | purB | -
ADSL2 | 25aics <=> aicar + fum | cytoplasm | - | purB | -
ATPFORTRX | aicar + atp + for => adp + fprica + pi | cytoplasm | - | MA_RS01105 or MA_RS19220 | -
ALCD19x | glyald + h + nadph => glyc + nadp | cytoplasm | - | MA_RS13700 | -
ALCD20x | 2ppoh + nad <=> acetone + h + nadh | cytoplasm | - | MA_RS13700 | -
ASNTRS2-1 | asp-L + atp + trnaasn => amp + asntrna(asp) + ppi | cytoplasm | - | aspS | -
ASNTRS2-2 | asntrna(asp) + atp + gln-L + h2o => adp + asntrna + glu-L + h + pi | cytoplasm | - | gatC and gatA and gatB | -
APAT2 | akg + ala-B <=> glu-L + msa | cytoplasm | - | MA_RS15010 | -
DAPNH4T | glu-L + h2o + thdp => 26dap-LL + akg | cytoplasm | - | MA_RS08890 | -
GLUDyi | akg + h + nadph + nh4 => glu-L + h2o + nadp | cytoplasm | - | MA_RS16565 | -
MFRBS | 4gggaepmamfr + glu-L => h2o + mfr(b) | cytoplasm | - | - | -
MFRS10 | 4gaepmamfr + glu-L => 4ggaepmamfr + h2o | cytoplasm | - | - | -
MFRS11 | 4ggaepmamfr + glu-L => 4gggaepmamfr + h2o | cytoplasm | - | - | -
MFRS7 | 2frald + glu-L => 2mafr + akg | cytoplasm | - | - | -
MFRS8 | 2mafr + tym => aepmamfr + pi | cytoplasm | - | - | -
MFRS9 | aepmamfr + glu-L => 4gaepmamfr + h2o | cytoplasm | - | - | -
protein_met | 0.62 ala-L + 0.4 arg-L + 0.4 asn-L + 0.48 asp-L + 0.11 cys-L + 0.23 gln-L + 0.71 glu-L + 0.65 gly + 0.15 his-L + 0.66 ile-L + 0.85 leu-L + 0.59 lys-L + 0.21 met-L + 0.4 phe-L + 0.36 pro-L + 0.62 ser-L + 0.49 thr-L + 0.09 trp-L + 0.33 tyr-L + 0.62 val-L => protein_met | cytoplasm | - | - | -
ASPO2x | asp-L + nad => h + iasp + nadh | cytoplasm | - | MA_RS04980 | -
4 carboxymuconolactone decarboxylase | 2c25dho + h => 5odhf2a + co2 | cytoplasm | 4.1.1.44 | MA_RS02150 or MA_RS12840 | -
CODH2_SIDERXN | co + h2o => for + h | cytoplasm | - | (acsC or acsC) and (cdhA or cdhA or cdhA) | -
CODH3 | co + coa + mh4spt => accoa + h4spt | cytoplasm | - | (cdhD or cdhD) and (cdhC or cdhC) and (cdhB or cdhB) | -
ACACT1 | 2 accoa <=> aacoa + coa | cytoplasm | - | MA_RS21100 | -
HMGCOASi | aacoa + accoa + h2o => coa + h + hmgcoa | cytoplasm | - | MA_RS21095 | -
HMGCOARi | 2 h + hmgcoa + 2 nadph <=> coa + mev-R + 2 nadp | cytoplasm | - | hmgA | -
R2MMALSYN | accoa + h2o + pyr => coa + h + r2mmal | cytoplasm | - | MA_RS19760 | -
CTPRIBFLVTX | ctp + ribflv => cdp + fmn + h | cytoplasm | - | MA_RS02875 | -
CYTK5 | ctp + dcmp <=> cdp + dcdp | cytoplasm | - | cmk | -
FMNAT CTP | ctp + fmn + h => fcd + ppi | cytoplasm | - | MA_RS09475 | -
FMNAT GTP | fmn + gtp + h => fgd + ppi | cytoplasm | - | MA_RS09475 | -
CYSSr | acser + h2s <=> ac + cys-L + h | cytoplasm | - | cysK | -
DBTSr | atp + co2 + dann => adp + dtbt + 3 h + pi | cytoplasm | - | - | -
DGLYOX | glyald + h2o + nad => glyc-R + 2 h + nadh | cytoplasm | - | MA_RS15015 | -
DHDPRx | nad + thdp <=> 23dhdp + h + nadh | cytoplasm | - | dapB | -
DHQAT | 3dhq + nh4 => 4adhq + h2o | cytoplasm | - | - | -
4DHSS | 4adhq => 4adhs + h2o + h | cytoplasm | - | - | -
4DHSD | 4adhs + 2 h + nadh => 4as + nad | cytoplasm | - | - | -
4ASD | 4as => 4das + h2o | cytoplasm | - | - | -
ADCL2 | 4das => 4abz + h2o + h | cytoplasm | - | - | -
DHQD | 3dhq => 3dhsk + h2o | cytoplasm | - | aroD | -
G5SADr | glu5sa => 1pyr5c + h2o + h | cytoplasm | - | - | -
P5CRy | nadp + pro-L <=> 1pyr5c + 2 h + nadph | cytoplasm | - | pylD or proC | -
PYRS-1 | 1pyr5c + amet => 1pyr4m5c + ahcys + h | cytoplasm | - | pylB | -
PYRS-2 | 1pyr4m5c + atp + lys-L => adp + h + pi + pyr-L | cytoplasm | - | pylC | -
PYRTRS | atp + pyr-L + trnaala => amp + ppi + pyrtrna | cytoplasm | - | pylS | -
GALTNS | udpgal => galactan + h + udp | cytoplasm | - | - | -
carb_met | 0.06 galactan + 1.27 glycogen + 2.49 polyacgal + 1.6 polyglcur => carb_met | cytoplasm | - | - | -
GCC | dhlpro + nad => h + lpro + nadh | cytoplasm | - | MA_RS08565 | -
GGDPRED | ggdp + 3 h + 3 nadph => 3 nadp + phydp | cytoplasm | - | MA_RS07705 | -
GK adp | adp + glc-D => amp + g6p + h | cytoplasm | - | MA_RS18600 or pfkC | -
GTPCHIII | gtp + 3 h2o => fapy + 2 h + 2 pi | cytoplasm | - | - | -
FAPH | fapy + h2o => 25dhpp + for + h | cytoplasm | - | - | -
GTPCHIV | gtp + h2o => dhp23cp + for + ppi | cytoplasm | - | mptA | -
LCAD | h2o + lald-L + nad => 2 h + lac-L + nadh | cytoplasm | - | MA_RS15015 or MA_RS21325 | -
MFRS1 | dhap + h2o + pep => mfrbi1 | cytoplasm | - | - | -
MFRS2 | mfrbi1 => mfrbi2 + pi | cytoplasm | - | - | -
MFRS3 | mfrbi2 => h2o + mfrbi3 | cytoplasm | - | - | -
MFRS4 | mfrbi3 => mfrbi4 | cytoplasm | - | - | -
MFRS5 | mfrbi4 => 24sf + h2o | cytoplasm | - | - | -
MFRS6 | 24sf + atp + h + nadh => 2frald + adp + nad + pi | cytoplasm | - | - | -
NAPRTr | nicrnt + ppi <=> h + nac + prpp | cytoplasm | - | pncB | -
PRPPP | h2o + prpp => h + pi + r15bp | cytoplasm | 3.6.1 | MA_RS14970 | -
RBPI | r15bp <=> rb15bp | cytoplasm | 5.3.1.29 | MA_RS14970 | -
NBAHH | carn + h2o <=> ala-B + h + his-L | cytoplasm | - | MA_RS13815 | -
PPTS | ala-B + atp + ppant-R => 4ppan + amp + h + ppi | cytoplasm | - | MA_RS06635 | -
HCARNHYD | 4abut + h + his-L => h2o + hcarn | cytoplasm | - | MA_RS13815 | -
NNAT | atp + h + nicrnt => dnad + ppi | cytoplasm | - | MA_RS19440 | -
PFK adp | adp + f6p => amp + fdp + h | cytoplasm | - | pfkC | -
FBP2 | fdp + h2o => f1p + pi | cytoplasm | - | - | -
PGAMS | uacgam => h + polyacgal + udp | cytoplasm | - | - | -
PGLCURS | udpglcur => h + polyglcur + udp | cytoplasm | - | - | -
PMVD | 5pmev + h => co2 + h2o + ipp | cytoplasm | - | MA_RS03160 | -
IPPK | atp + ipp => adp + ipdp | cytoplasm | - | MA_RS03170 | -
IPDPH | h2o + ipdp <=> m3hdp | cytoplasm | - | - | -
OCTDPSYN | hepdp + ipdp => octdp + ppi | cytoplasm | - | MA_RS21655 | -
POK | atp + pant-R => adp + h + ppant-R | cytoplasm | - | MA_RS06635 | -
PRE2DC | dscl + 2 h => 2 co2 + ddcdscl | cytoplasm | - | - | -
PHEMES | ddcdscl + fe2 + 3 nad => 2 ac + 2 co2 + 4 h + 3 nadh + pheme | cytoplasm | - | - | -
PRMICIi | prfp <=> prlp | cytoplasm | - | hisA or MA_RS23175 | -
PYRFALDC | fald + h + pyr => acetol + co2 | cytoplasm | - | ilvN and MA_RS19755 | -
THRPS | atp + thr-L => adp + h + thrp | cytoplasm | - | - | -
TMPKr | atp + thmmp <=> adp + thmpp | cytoplasm | - | thiL | -
2OBUTHE2THPPTRX | 2obut + he2thpp <=> 2ahbut + thmpp | cytoplasm | - | MA_RS07040 and MA_RS10205 | -
PYRTHMPPTRX | h + pyr + thmpp => co2 + he2thpp | cytoplasm | - | (MA_RS07040 or MA_RS10205 or MA_RS19755) and ilvN | -
ALACCBX | he2thpp + pyr => alac-S + thmpp | cytoplasm | - | MA_RS07040 and MA_RS10205 | -
dna_met | 0.58 datp + 0.44 dctp + 0.44 dgtp + 0.59 dttp => dna_met + 2.05 ppi | cytoplasm | - | - | -
lipid_met | 0.057 3hdpgpe + 0.214 3hdpgpg + 0.287 3hdpgpi + 0.244 3hdpgps + 0.005 dpgpe + 0.005 dpgpg + 0.027 dpgpi + 0.011 dpgps + 0.148 gdpgpi => lipid_met | cytoplasm | - | - | -
rna_met | 0.48 atp + 0.42 ctp + 0.5 gtp + 0.6 utp => 2 ppi + rna_met | cytoplasm | - | - | -
EX_4abz[e] | 4abz => 4-Aminobenzoate | extracellular | - | - | -
EX_4hphac[e] | 4hphac => 4-Hydroxyphenylacetate | extracellular | - | - | -
EX_ac[e] | ac => Acetate | extracellular | - | - | -
EX_actn-R[e] | actn-R => actn_R | extracellular | - | - | -
EX_ala-L[e] | ala-L => L-Alanine | extracellular | - | - | -
EX_alac-S[e] | alac-S => alac_S | extracellular | - | - | -
EX_btn[e] | btn => Biotin | extracellular | - | - | -
EX_ca2[e] | ca2 <=> Calcium | extracellular | 3.6.3.8 | - | -
EX_cbi[e] | cbi => Cobinamide | extracellular | - | - | -
EX_cbl1[e] | cbl1 => Cob(I)alamin | extracellular | - | - | -
EX_cbl1hbi[e] | cbl1hbi => Cob(I)alamin-HBI | extracellular | - | - | -
EX_cd2[e] | cd2 => Cadmium | extracellular | - | - | -
EX_ch4[e] | ch4 => Methane | extracellular | - | - | -
EX_ch4s[e] | ch4s => Methanethiol CH4S | extracellular | - | - | -
EX_cit[e] | cit => Citrate | extracellular | - | - | -
EX_cl[e] | cl <=> Chloride | extracellular | - | - | -
EX_co2[e] | co2 => CO2 | extracellular | - | - | -
EX_co[e] | co <=> Carbon monoxide | extracellular | - | - | -
EX_cobalt2[e] | cobalt2 <=> Co2+ | extracellular | - | - | -
EX_cu2[e] | cu2 <=> Copper | extracellular | - | - | -
EX_cys-L[e] | cys-L => L-Cysteine | extracellular | - | - | -
EX_dma[e] | dma => Dimethylamine | extracellular | - | - | -
EX_dms[e] | dms => Dimethyl sulfide | extracellular | - | - | -
EX_etha[e] | etha => Ethanolamine | extracellular | - | - | -
EX_fe2[e] | fe2 <=> Fe2+ | extracellular | - | - | -
EX_fe3[e] | fe3 => Iron (Fe3+) | extracellular | - | - | -
EX_fol[e] | fol => Folate | extracellular | - | - | -
EX_for[e] | for => Formate | extracellular | - | - | -
EX_gcald[e] | gcald => Glycolaldehyde | extracellular | - | - | -
EX_glcn[e] | glcn => D-Gluconate | extracellular | - | - | -
EX_glu-L[e] | glu-L => L-Glutamate | extracellular | - | - | -
EX_gly[e] | gly => Glycine | extracellular | - | - | -
EX_glyb[e] | glyb => Glycine betaine | extracellular | - | - | -
EX_h2[e] | h2 => Hydrogen | extracellular | - | - | -
EX_h2o[e] | h2o <=> H2O | extracellular | - | - | -
EX_h2s[e] | h2s <=> Hydrogen sulfide | extracellular | - | - | -
EX_h[e] | h <=> H+ | extracellular | - | - | -
EX_hco3[e] | hco3 <=> Bicarbonate | extracellular | - | - | -
EX_ile-L[e] | ile-L => L-Isoleucine | extracellular | - | - | -
EX_ind3ac[e] | ind3ac => Indole 3 acetate C10H8NO2 | extracellular | - | - | -
EX_k[e] | k <=> Potassium | extracellular | - | - | -
EX_leu-L[e] | leu-L => L-Leucine | extracellular | - | - | -
EX_lys-L[e] | lys-L => L-Lysine | extracellular | - | - | -
EX_meoh[e] | meoh => Methanol | extracellular | - | - | -
EX_mg2[e] | mg2 <=> Magnesium | extracellular | - | - | -
EX_mma[e] | mma => Methylamine | extracellular | - | - | -
EX_mn2[e] | mn2 <=> Manganese | extracellular | - | - | -
EX_mobd[e] | mobd <=> Molybdate | extracellular | - | - | -
EX_n2[e] | n2 => Nitrogen | extracellular | - | - | -
EX_na1[e] | na1 <=> Sodium | extracellular | - | - | -
EX_nac[e] | nac => Nicotinate | extracellular | - | - | -
EX_nh4[e] | nh4 <=> Ammonium | extracellular | - | - | -
EX_ni2[e] | ni2 <=> Nickel | extracellular | - | - | -
EX_pac[e] | pac => Phenylacetic acid | extracellular | - | - | -
EX_pi[e] | pi <=> Phosphate | extracellular | - | - | -
EX_pnto-R[e] | pnto-R => pnto_R | extracellular | - | - | -
EX_pro-L[e] | pro-L => L-Proline | extracellular | - | - | -
EX_pyr[e] | pyr => Pyruvate | extracellular | - | - | -
EX_ribflv[e] | ribflv => Riboflavin C17H20N4O6 | extracellular | - | - | -
EX_so4[e] | so4 => Sulfate | extracellular | - | - | -
EX_thm[e] | thm => Thiamin | extracellular | - | - | -
EX_tma[e] | tma => Trimethylamine | extracellular | - | - | -
EX_trp-L[e] | trp-L => L-Tryptophan | extracellular | - | - | -
EX unknown cbl1deg[e] | unknown_cbl1deg => Unknown degradation product of cbl1 for adocbl-HBI synthesis | extracellular | - | - | -
EX unknown rbfdeg[e] | unknown_rbfdeg => Unknown riboflavin degradation product | extracellular | - | - | -
EX_val-L[e] | val-L => L-Valine | extracellular | - | - | -
EX_zn2[e] | zn2 <=> Zinc | extracellular | - | - | -

Genes: ilvC, MA_RS15265, MA_RS15015, MA_RS07040, MA_RS10205, MA_RS00795, MA_RS04425, MA_RS22805, MA_RS21100, MA_RS16560, MA_RS18790, purB, MA_RS13700, MA_RS02210, MA_RS11895, MA_RS11905, MA_RS14435, MA_RS15010, aspS, gatC, gatA, gatB, MA_RS04980, MA_RS01105, MA_RS19220, MA_RS02150, MA_RS12840, cdhA, acsC, MA_RS17130, cooS, cdhD, cdhC, cdhB, MA_RS02875, cysK, cmk, MA_RS08890, MA_RS08900, dapB, aroD, MA_RS23960, MA_RS13900, MA_RS20300, MA_RS17645, fae, MA_RS09475, MA_RS08565, MA_RS07705, MA_RS18600, pfkC, MA_RS16565, MA_RS15525, MA_RS20810, mptA, MA_RS13815, hdrA2, hdrA, hdrB, hdrC, MA_RS15050, hmgA, MA_RS21095, MA_RS03170, MA_RS21325, MA_RS17200, pncB, anfK, anfG, anfD, nifH, MA_RS08480, MA_RS10570, cfbC, MA_RS06305, MA_RS06315, MA_RS20335, MA_RS06300, MA_RS06320, MA_RS20340, nifD, nifK, nifB, nifE, MA_RS20360, nifU, vnfG, vnfD, vnfK, MA_RS06340, MA_RS08470, MA_RS06345, MA_RS08475, MA_RS19440, MA_RS21655, pylD, proC, MA_RS03160, MA_RS06635, hisA, MA_RS23175, MA_RS14970, ilvN, MA_RS19755, pylB, pylC, pylS, MA_RS19760, MA_RS17950, MA_RS23575, thiL